rm_C_griseus (natJimenez/eukaryo_methods): Starch and sucrose metabolism
Organism: an organism or community that the file does not name
4 reactions and 5 genes.
The model file names no subsystems; reactions are grouped by the subsystem or pathway that their identifiers have in BiGG, VMH, KEGG or MetaCyc, so a group may be only a fragment of its pathway.

1. trehalose-6-phosphate hydrolase (MNXR104925), EC 3.2.1.93
   alpha,alpha-trehalose 6-phosphate + H2O -> D-glucopyranose-6-phosphate + Glucopyranose  (system)
   Genes: EGW03199.1

2. UDP-glucuronate decarboxylase;UDP-xylose synthase;UDP-D-xylose synthase (MNXR105068), EC 4.1.1.35
   H+ + UDP-alpha-D-glucuronate -> CO2 + UDP-alpha-D-xylose  (system)
   Genes: EGV98817.1

3. alpha-glucosidase (MNXR101350), EC 3.2.1.20
   MALTOSE + H2O -> 2 Glucopyranose  (system)
   Genes: EGW03465.1

4. trehalase (MNXR124067), EC 3.2.1.28
   alpha,alpha-trehalose + H2O -> alpha-D-glucopyranose + beta-D-glucopyranose  (system)
   Genes: EGW05725.1 or EGW05726.1

Genes: EGW03199.1, EGV98817.1, EGW03465.1, EGW05725.1, EGW05726.1